Transport, Inner Membrane in an organism or community that the file does not name (part 2 of 2)
Subsystem of lane121s003952_megahit (franciscozorrilla/soil_auxo), a genome-scale metabolic model of an organism or community that the file does not name. It holds 147 reactions and 83 genes.
The model file names no subsystems; reactions are grouped by the subsystem or pathway that their identifiers have in BiGG, VMH, KEGG or MetaCyc, so a group may be only a fragment of its pathway.

reaction | equation | compartment | EC | gene rule | PMID
Methanesulfonate transport via ABC system (periplasm) | ATP [cytosol] + H2O [cytosol] + Methanesulfonate [periplasm] → ADP [cytosol] + H+ [cytosol] + Methanesulfonate [cytosol] + Phosphate [cytosol] | several | - | k141_86_flag_0_multi_220_9784_len_122471_97 or k141_94_flag_0_multi_229_0932_len_421713_264 or (k141_123_flag_0_multi_227_2416_len_454359_361 and k141_99_flag_0_multi_226_8055_len_145127_7) or (k141_86_flag_0_multi_220_9784_len_122471_97 and k141_94_flag_0_multi_229_0932_len_421713_265) | -
Nitrogen exchange, diffusion (periplasm) | Nitrogen [periplasm] ⇌ Nitrogen [cytosol] | several | - | - | -
Nickel transport out via antiport (periplasm) | H+ [periplasm] + Potassium [periplasm] + Nickel [cytosol] → H+ [cytosol] + Potassium [cytosol] + Nickel [periplasm] | several | - | k141_161_flag_1_multi_228_8602_len_37658_32 or k141_94_flag_0_multi_229_0932_len_421713_44 or (k141_161_flag_1_multi_228_8602_len_37658_32 and k141_179_flag_1_multi_234_9910_len_312966_232) or (k141_179_flag_1_multi_234_9910_len_312966_232 and k141_94_flag_0_multi_229_0932_len_421713_44) | -
Ornithine transport via ABC system (periplasm) | ATP [cytosol] + H2O [cytosol] + Ornithine [periplasm] → ADP [cytosol] + H+ [cytosol] + Ornithine [cytosol] + Phosphate [cytosol] | several | 3.6.3.21 | k141_121_flag_0_multi_412_9844_len_9901_6 | -
Oxalate:Formate antiporter (periplasm) | Formate [cytosol] + Oxalate [periplasm] ⇌ Formate [periplasm] + Oxalate [cytosol] | several | - | k141_184_flag_0_multi_229_9973_len_1007682_845 | -
Phosphatidate transport via ABC system (n-C12:0, periplasm) | ATP [cytosol] + H2O [cytosol] + 1,2-didodecanoyl-sn-glycerol 3-phosphate [cytosol] → ADP [cytosol] + H+ [cytosol] + 1,2-didodecanoyl-sn-glycerol 3-phosphate [periplasm] + Phosphate [cytosol] | several | - | k141_123_flag_0_multi_227_2416_len_454359_359 or k141_129_flag_1_multi_228_9660_len_80673_69 or k141_184_flag_0_multi_229_9973_len_1007682_767 | -
Phosphatidate transport via ABC system (n-C14:0, periplasm) | ATP [cytosol] + H2O [cytosol] + 1,2-ditetradecanoyl-sn-glycerol 3-phosphate [cytosol] → ADP [cytosol] + H+ [cytosol] + 1,2-ditetradecanoyl-sn-glycerol 3-phosphate [periplasm] + Phosphate [cytosol] | several | - | k141_123_flag_0_multi_227_2416_len_454359_359 or k141_129_flag_1_multi_228_9660_len_80673_69 or k141_184_flag_0_multi_229_9973_len_1007682_767 | -
Phosphatidate transport via ABC system (n-C14:1, periplasm) | ATP [cytosol] + H2O [cytosol] + 1,2-ditetradec-7-enoyl-sn-glycerol 3-phosphate [cytosol] → ADP [cytosol] + H+ [cytosol] + 1,2-ditetradec-7-enoyl-sn-glycerol 3-phosphate [periplasm] + Phosphate [cytosol] | several | - | k141_123_flag_0_multi_227_2416_len_454359_359 or k141_129_flag_1_multi_228_9660_len_80673_69 or k141_184_flag_0_multi_229_9973_len_1007682_767 | -
Phosphatidate transport via ABC system (n-C16:1, periplasm) | ATP [cytosol] + H2O [cytosol] + 1,2-dihexadec-9-enoyl-sn-glycerol 3-phosphate [cytosol] → ADP [cytosol] + H+ [cytosol] + 1,2-dihexadec-9-enoyl-sn-glycerol 3-phosphate [periplasm] + Phosphate [cytosol] | several | - | k141_123_flag_0_multi_227_2416_len_454359_359 or k141_129_flag_1_multi_228_9660_len_80673_69 or k141_184_flag_0_multi_229_9973_len_1007682_767 | -
Phosphatidate transport via ABC system (n-C18:0, periplasm) | ATP [cytosol] + H2O [cytosol] + 1,2-dioctadecanoyl-sn-glycerol 3-phosphate [cytosol] → ADP [cytosol] + H+ [cytosol] + 1,2-dioctadecanoyl-sn-glycerol 3-phosphate [periplasm] + Phosphate [cytosol] | several | - | k141_123_flag_0_multi_227_2416_len_454359_359 or k141_129_flag_1_multi_228_9660_len_80673_69 or k141_184_flag_0_multi_229_9973_len_1007682_767 | -
Phosphatidate transport via ABC system (n-C18:1, periplasm) | ATP [cytosol] + H2O [cytosol] + 1,2-dioctadec-11-enoyl-sn-glycerol 3-phosphate [cytosol] → ADP [cytosol] + H+ [cytosol] + 1,2-dioctadec-11-enoyl-sn-glycerol 3-phosphate [periplasm] + Phosphate [cytosol] | several | - | k141_123_flag_0_multi_227_2416_len_454359_359 or k141_129_flag_1_multi_228_9660_len_80673_69 or k141_184_flag_0_multi_229_9973_len_1007682_767 | -
Phosphatidylethanolamine transport via ABC system (n-C12:0, periplasm) | ATP [cytosol] + H2O [cytosol] + Phosphatidylethanolamine (didodecanoyl, n-C12:0) [cytosol] → ADP [cytosol] + H+ [cytosol] + Phosphatidylethanolamine (didodecanoyl, n-C12:0) [periplasm] + Phosphate [cytosol] | several | - | k141_123_flag_0_multi_227_2416_len_454359_359 or k141_129_flag_1_multi_228_9660_len_80673_69 or k141_184_flag_0_multi_229_9973_len_1007682_767 | -
Phosphatidylethanolamine transport via ABC system (n-C14:1, periplasm) | ATP [cytosol] + H2O [cytosol] + Phosphatidylethanolamine (ditetradec-7-enoyl, n-C14:1) [cytosol] → ADP [cytosol] + H+ [cytosol] + Phosphatidylethanolamine (ditetradec-7-enoyl, n-C14:1) [periplasm] + Phosphate [cytosol] | several | - | k141_123_flag_0_multi_227_2416_len_454359_359 or k141_129_flag_1_multi_228_9660_len_80673_69 or k141_184_flag_0_multi_229_9973_len_1007682_767 | -
Phosphatidylethanolamine transport via ABC system (n-C16:0, periplasm) | ATP [cytosol] + H2O [cytosol] + Phosphatidylethanolamine (dihexadecanoyl, n-C16:0) [cytosol] → ADP [cytosol] + H+ [cytosol] + Phosphatidylethanolamine (dihexadecanoyl, n-C16:0) [periplasm] + Phosphate [cytosol] | several | - | k141_123_flag_0_multi_227_2416_len_454359_359 or k141_129_flag_1_multi_228_9660_len_80673_69 or k141_184_flag_0_multi_229_9973_len_1007682_767 | -
Phosphatidylethanolamine transport via ABC system (n-C16:1, periplasm) | ATP [cytosol] + H2O [cytosol] + Phosphatidylethanolamine (dihexadec-9enoyl, n-C16:1) [cytosol] → ADP [cytosol] + H+ [cytosol] + Phosphatidylethanolamine (dihexadec-9enoyl, n-C16:1) [periplasm] + Phosphate [cytosol] | several | - | k141_123_flag_0_multi_227_2416_len_454359_359 or k141_129_flag_1_multi_228_9660_len_80673_69 or k141_184_flag_0_multi_229_9973_len_1007682_767 | -
Phosphatidylethanolamine transport via ABC system (n-C18:1, periplasm) | ATP [cytosol] + H2O [cytosol] + Phosphatidylethanolamine (dioctadec-11-enoyl, n-C18:1) [cytosol] → ADP [cytosol] + H+ [cytosol] + Phosphatidylethanolamine (dioctadec-11-enoyl, n-C18:1) [periplasm] + Phosphate [cytosol] | several | - | k141_123_flag_0_multi_227_2416_len_454359_359 or k141_129_flag_1_multi_228_9660_len_80673_69 or k141_184_flag_0_multi_229_9973_len_1007682_767 | -
Phosphatidylglycerol transport via ABC system (n-C12:0, periplasm) | ATP [cytosol] + H2O [cytosol] + Phosphatidylglycerol (didodecanoyl, n-C12:0) [cytosol] → ADP [cytosol] + H+ [cytosol] + Phosphatidylglycerol (didodecanoyl, n-C12:0) [periplasm] + Phosphate [cytosol] | several | - | k141_123_flag_0_multi_227_2416_len_454359_359 or k141_129_flag_1_multi_228_9660_len_80673_69 or k141_184_flag_0_multi_229_9973_len_1007682_767 | -
Phosphatidylglycerol transport via ABC system (n-C14:0, periplasm) | ATP [cytosol] + H2O [cytosol] + Phosphatidylglycerol (ditetradecanoyl, n-C14:0) [cytosol] → ADP [cytosol] + H+ [cytosol] + Phosphatidylglycerol (ditetradecanoyl, n-C14:0) [periplasm] + Phosphate [cytosol] | several | - | k141_123_flag_0_multi_227_2416_len_454359_359 or k141_129_flag_1_multi_228_9660_len_80673_69 or k141_184_flag_0_multi_229_9973_len_1007682_767 | -
Phosphatidylglycerol transport via ABC system (n-C14:1, periplasm) | ATP [cytosol] + H2O [cytosol] + Phosphatidylglycerol (ditetradec-7-enoyl, n-C14:1) [cytosol] → ADP [cytosol] + H+ [cytosol] + Phosphatidylglycerol (ditetradec-7-enoyl, n-C14:1) [periplasm] + Phosphate [cytosol] | several | - | k141_123_flag_0_multi_227_2416_len_454359_359 or k141_129_flag_1_multi_228_9660_len_80673_69 or k141_184_flag_0_multi_229_9973_len_1007682_767 | -
Phosphatidylglycerol transport via ABC system (n-C16:0, periplasm) | ATP [cytosol] + H2O [cytosol] + Phosphatidylglycerol (dihexadecanoyl, n-C16:0) [cytosol] → ADP [cytosol] + H+ [cytosol] + Phosphatidylglycerol (dihexadecanoyl, n-C16:0) [periplasm] + Phosphate [cytosol] | several | - | k141_123_flag_0_multi_227_2416_len_454359_359 or k141_129_flag_1_multi_228_9660_len_80673_69 or k141_184_flag_0_multi_229_9973_len_1007682_767 | -
Phosphatidylglycerol transport via ABC system (n-C16:1, periplasm) | ATP [cytosol] + H2O [cytosol] + Phosphatidylglycerol (dihexadec-9-enoyl, n-C16:1) [cytosol] → ADP [cytosol] + H+ [cytosol] + Phosphatidylglycerol (dihexadec-9-enoyl, n-C16:1) [periplasm] + Phosphate [cytosol] | several | - | k141_123_flag_0_multi_227_2416_len_454359_359 or k141_129_flag_1_multi_228_9660_len_80673_69 or k141_184_flag_0_multi_229_9973_len_1007682_767 | -
Phosphatidylglycerol transport via ABC system (n-C18:0, periplasm) | ATP [cytosol] + H2O [cytosol] + Phosphatidylglycerol (dioctadecanoyl, n-C18:0) [cytosol] → ADP [cytosol] + H+ [cytosol] + Phosphatidylglycerol (dioctadecanoyl, n-C18:0) [periplasm] + Phosphate [cytosol] | several | - | k141_123_flag_0_multi_227_2416_len_454359_359 or k141_129_flag_1_multi_228_9660_len_80673_69 or k141_184_flag_0_multi_229_9973_len_1007682_767 | -
Phosphatidylglycerol transport via ABC system (n-C18:1, periplasm) | ATP [cytosol] + H2O [cytosol] + Phosphatidylglycerol (dioctadec-11-enoyl, n-C18:1) [cytosol] → ADP [cytosol] + H+ [cytosol] + Phosphatidylglycerol (dioctadec-11-enoyl, n-C18:1) [periplasm] + Phosphate [cytosol] | several | - | k141_123_flag_0_multi_227_2416_len_454359_359 or k141_129_flag_1_multi_228_9660_len_80673_69 or k141_184_flag_0_multi_229_9973_len_1007682_767 | -
Phosphatidylglycerophosphate transport via ABC system (n-C12:0, periplasm) | ATP [cytosol] + H2O [cytosol] + Phosphatidylglycerophosphate (didodecanoyl, n-C12:0) [cytosol] → ADP [cytosol] + H+ [cytosol] + Phosphatidylglycerophosphate (didodecanoyl, n-C12:0) [periplasm] + Phosphate [cytosol] | several | - | k141_123_flag_0_multi_227_2416_len_454359_359 or k141_129_flag_1_multi_228_9660_len_80673_69 or k141_184_flag_0_multi_229_9973_len_1007682_767 | -
Pantothenate sodium symporter (periplasm) | Sodium [periplasm] + (R)-Pantothenate [periplasm] → Sodium [cytosol] + (R)-Pantothenate [cytosol] | several | - | k141_137_flag_0_multi_230_9901_len_278176_125 | -
Na+/Propionate symporter (periplasm) | Sodium [periplasm] + Propionate (n-C3:0) [periplasm] → Sodium [cytosol] + Propionate (n-C3:0) [cytosol] | several | - | - | -
L-Prolinylglycine (Pro-Gly) transport via ABC system (periplasm) | ATP [cytosol] + H2O [cytosol] + L-Prolinylglycine [periplasm] → ADP [cytosol] + H+ [cytosol] + Phosphate [cytosol] + L-Prolinylglycine [cytosol] | several | - | (k141_184_flag_0_multi_229_9973_len_1007682_329 and k141_94_flag_0_multi_229_0932_len_421713_421) or (k141_171_flag_0_multi_226_0667_len_171715_121 and k141_44_flag_0_multi_217_0194_len_26621_13 and k141_44_flag_0_multi_217_0194_len_26621_14) or (k141_44_flag_0_multi_217_0194_len_26621_13 and k141_44_flag_0_multi_217_0194_len_26621_14 and k141_94_flag_0_multi_229_0932_len_421713_421) | -
Putrescine transport via ABC system (periplasm) | ATP [cytosol] + H2O [cytosol] + Putrescine [periplasm] → ADP [cytosol] + H+ [cytosol] + Phosphate [cytosol] + Putrescine [cytosol] | several | 3.6.3.31 | k141_138_flag_0_multi_232_9075_len_60339_10 or k141_91_flag_0_multi_229_7186_len_24965_14 or (k141_138_flag_0_multi_232_9075_len_60339_44 and k141_138_flag_0_multi_232_9075_len_60339_47) or (k141_138_flag_0_multi_232_9075_len_60339_11 and k141_138_flag_0_multi_232_9075_len_60339_45 and k141_138_flag_0_multi_232_9075_len_60339_47) or (k141_138_flag_0_multi_232_9075_len_60339_44 and k141_138_flag_0_multi_232_9075_len_60339_45 and k141_138_flag_0_multi_232_9075_len_60339_47) | -
Putrescine transport in via proton symport | H+ [periplasm] + Putrescine [periplasm] → H+ [cytosol] + Putrescine [cytosol] | several | - | k141_157_flag_0_multi_231_9842_len_351463_24 | -
Pyruvate reversible transport via proton symport (periplasm) | H+ [periplasm] + Pyruvate [periplasm] → H+ [cytosol] + Pyruvate [cytosol] | several | - | - | -
D-ribose transport via ABC system (periplasm) | ATP [cytosol] + H2O [cytosol] + D-Ribose [periplasm] → ADP [cytosol] + H+ [cytosol] + Phosphate [cytosol] + D-Ribose [cytosol] | several | 3.6.3.17 | k141_100_flag_1_multi_231_9834_len_167339_141 or k141_100_flag_1_multi_231_9834_len_167339_142 or k141_184_flag_0_multi_229_9973_len_1007682_245 or k141_86_flag_0_multi_220_9784_len_122471_97 or (k141_100_flag_1_multi_231_9834_len_167339_142 and k141_184_flag_0_multi_229_9973_len_1007682_245) | -
Salmochelin S4 transport via ABC system periplasm | ATP [cytosol] + H2O [cytosol] + Salmochelin-S4 [cytosol] → ADP [cytosol] + H+ [cytosol] + Phosphate [cytosol] + Salmochelin-S4 [periplasm] | several | - | - | -
L-serine reversible transport via proton symport (periplasm) | H+ [periplasm] + L-Serine [periplasm] → H+ [cytosol] + L-Serine [cytosol] | several | - | k141_107_flag_0_multi_252_7262_len_22231_3 or k141_137_flag_0_multi_230_9901_len_278176_17 | -
Sulfite transport via ABC system (periplasm) | ATP [cytosol] + H2O [cytosol] + Sulfite [periplasm] → ADP [cytosol] + H+ [cytosol] + Phosphate [cytosol] + Sulfite [cytosol] | several | - | k141_111_flag_0_multi_239_9820_len_159730_55 and k141_111_flag_0_multi_239_9820_len_159730_56 and k141_111_flag_0_multi_239_9820_len_159730_57 and k141_111_flag_0_multi_239_9820_len_159730_58 | -
Sulfoacetate transport via ABC system (periplasm) | ATP [cytosol] + H2O [cytosol] + Sulfoacetate [periplasm] → ADP [cytosol] + H+ [cytosol] + Phosphate [cytosol] + Sulfoacetate [cytosol] | several | - | k141_86_flag_0_multi_220_9784_len_122471_97 or k141_94_flag_0_multi_229_0932_len_421713_264 or (k141_123_flag_0_multi_227_2416_len_454359_361 and k141_99_flag_0_multi_226_8055_len_145127_7) or (k141_86_flag_0_multi_220_9784_len_122471_97 and k141_94_flag_0_multi_229_0932_len_421713_265) | -
D-tartrate transport via proton symport (3 H) (periplasm) | 3 H+ [periplasm] + D-tartrate [periplasm] → 3 H+ [cytosol] + D-tartrate [cytosol] | several | - | k141_86_flag_0_multi_220_9784_len_122471_91 | -
Taurine transport via ABC system (periplasm) | ATP [cytosol] + H2O [cytosol] + Taurine [periplasm] → ADP [cytosol] + H+ [cytosol] + Phosphate [cytosol] + Taurine [cytosol] | several | 3.6.3.36 | k141_94_flag_0_multi_229_0932_len_421713_264 or (k141_86_flag_0_multi_220_9784_len_122471_94 and k141_94_flag_0_multi_229_0932_len_421713_264) | -
Thymidine transport in via proton symport (periplasm) | H+ [periplasm] + Thymidine [periplasm] → H+ [cytosol] + Thymidine [cytosol] | several | - | k141_87_flag_1_multi_235_9603_len_142086_118 or k141_87_flag_1_multi_235_9603_len_142086_119 | -
Thiamine transport via ABC system (periplasm) | ATP [cytosol] + H2O [cytosol] + Thiamin [periplasm] → ADP [cytosol] + H+ [cytosol] + Phosphate [cytosol] + Thiamin [cytosol] | several | - | k141_123_flag_0_multi_227_2416_len_454359_61 | -
L-threonine transport via ABC system (periplasm) | ATP [cytosol] + H2O [cytosol] + L-Threonine [periplasm] → ADP [cytosol] + H+ [cytosol] + Phosphate [cytosol] + L-Threonine [cytosol] | several | - | k141_166_flag_0_multi_246_9501_len_122672_128 or (k141_166_flag_0_multi_246_9501_len_122672_126 and k141_166_flag_0_multi_246_9501_len_122672_128) | -
Uridine transport in via proton symport (periplasm) | H+ [periplasm] + Uridine [periplasm] → H+ [cytosol] + Uridine [cytosol] | several | - | k141_87_flag_1_multi_235_9603_len_142086_119 | -
L-valine transport via ABC system (periplasm) | ATP [cytosol] + H2O [cytosol] + L-Valine [periplasm] → ADP [cytosol] + H+ [cytosol] + Phosphate [cytosol] + L-Valine [cytosol] | several | - | k141_166_flag_0_multi_246_9501_len_122672_128 or (k141_166_flag_0_multi_246_9501_len_122672_126 and k141_166_flag_0_multi_246_9501_len_122672_128) or (k141_166_flag_0_multi_246_9501_len_122672_127 and k141_166_flag_0_multi_246_9501_len_122672_128 and k141_166_flag_0_multi_246_9501_len_122672_129) | -
L-valine reversible transport via proton symport (periplasm) | H+ [periplasm] + L-Valine [periplasm] → H+ [cytosol] + L-Valine [cytosol] | several | - | k141_157_flag_0_multi_231_9842_len_351463_351 | -
Zinc transport out via antiport (periplasm) | H+ [periplasm] + Potassium [periplasm] + Zinc [cytosol] → H+ [cytosol] + Potassium [cytosol] + Zinc [periplasm] | several | - | k141_161_flag_1_multi_228_8602_len_37658_32 or k141_94_flag_0_multi_229_0932_len_421713_44 or (k141_161_flag_1_multi_228_8602_len_37658_32 and k141_179_flag_1_multi_234_9910_len_312966_232) or (k141_179_flag_1_multi_234_9910_len_312966_232 and k141_94_flag_0_multi_229_0932_len_421713_44) | -
L-arabinose transport via ABC system (periplasm) | L-Arabinose [periplasm] + ATP [cytosol] + H2O [cytosol] → ADP [cytosol] + L-Arabinose [cytosol] + H+ [cytosol] + Phosphate [cytosol] | several | 3.6.3.17 | k141_100_flag_1_multi_231_9834_len_167339_141 | -
L-arabinose transport via proton antiport (periplasm) | L-Arabinose [cytosol] + H+ [periplasm] → L-Arabinose [periplasm] + H+ [cytosol] | several | - | k141_87_flag_1_multi_235_9603_len_142086_127 | -
Chromate transport via ABC system (periplasm) | ATP [cytosol] + Chromate [periplasm] + H2O [cytosol] → ADP [cytosol] + Chromate [cytosol] + H+ [cytosol] + Phosphate [cytosol] | several | - | k141_111_flag_0_multi_239_9820_len_159730_55 and k141_111_flag_0_multi_239_9820_len_159730_56 and k141_111_flag_0_multi_239_9820_len_159730_57 and k141_111_flag_0_multi_239_9820_len_159730_58 | -
Chromate transport out via proton antiport (cytoplasm to periplasm) | Chromate [cytosol] + H+ [periplasm] → Chromate [periplasm] + H+ [cytosol] | several | - | k141_123_flag_0_multi_227_2416_len_454359_328 | -
D-arabinose transport via ABC system (periplasm) | D Arabinose [periplasm] + ATP [cytosol] + H2O [cytosol] → ADP [cytosol] + D Arabinose [cytosol] + H+ [cytosol] + Phosphate [cytosol] | several | - | - | -
D-arabinose transport via proton antiport (periplasm) | D Arabinose [cytosol] + H+ [periplasm] → D Arabinose [periplasm] + H+ [cytosol] | several | - | k141_87_flag_1_multi_235_9603_len_142086_127 | -
Glycine betaine transport via ABC system (periplasm) | ATP [cytosol] + Glycine betaine [periplasm] + H2O [cytosol] → ADP [cytosol] + Glycine betaine [cytosol] + H+ [cytosol] + Phosphate [cytosol] | several | - | k141_123_flag_0_multi_227_2416_len_454359_132 and k141_137_flag_0_multi_230_9901_len_278176_256 | -
Glycine betaine transport via proton antiport (periplasm) | Glycine betaine [cytosol] + H+ [periplasm] → Glycine betaine [periplasm] + H+ [cytosol] | several | - | - | -
Glycine transport in via proton symport (periplasm) | Glycine [periplasm] + H+ [periplasm] → Glycine [cytosol] + H+ [cytosol] | several | - | k141_137_flag_0_multi_230_9901_len_278176_42 | -
Glycine transport via facillitated diffusion | Glycine [cytosol] ⇌ Glycine [periplasm] | several | - | - | -
Glutathione export via ABC system (cytoplasm to periplasm) | ATP [cytosol] + Reduced glutathione [cytosol] + H2O [cytosol] → ADP [cytosol] + Reduced glutathione [periplasm] + H+ [cytosol] + Phosphate [cytosol] | several | - | k141_137_flag_0_multi_230_9901_len_278176_251 or (k141_166_flag_0_multi_246_9501_len_122672_114 and k141_166_flag_0_multi_246_9501_len_122672_115) | -
Reduced glutathione via ABC system (periplasm) | ATP [cytosol] + Reduced glutathione [periplasm] + H2O [cytosol] → ADP [cytosol] + Reduced glutathione [cytosol] + H+ [cytosol] + Phosphate [cytosol] | several | - | k141_44_flag_0_multi_217_0194_len_26621_13 and k141_44_flag_0_multi_217_0194_len_26621_14 and k141_83_flag_0_multi_221_9523_len_111355_93 and k141_94_flag_0_multi_229_0932_len_421713_389 | -
L-lysine transport via ABC system (periplasm) | ATP [cytosol] + H2O [cytosol] + L-Lysine [periplasm] → ADP [cytosol] + H+ [cytosol] + L-Lysine [cytosol] + Phosphate [cytosol] | several | 3.6.3.21 | k141_121_flag_0_multi_412_9844_len_9901_6 | -
L-lysine transport out via proton antiport (cytoplasm to periplasm) | H+ [periplasm] + L-Lysine [cytosol] → H+ [cytosol] + L-Lysine [periplasm] | several | - | k141_184_flag_0_multi_229_9973_len_1007682_854 | -
L-lysine transport in via proton symport (periplasm) | H+ [periplasm] + L-Lysine [periplasm] → H+ [cytosol] + L-Lysine [cytosol] | several | - | k141_184_flag_0_multi_229_9973_len_1007682_142 | -
Melibiose transport in via symport (periplasm) | H+ [periplasm] + Melibiose [periplasm] → H+ [cytosol] + Melibiose [cytosol] | several | - | - | -
Melibiose transport in via antiport (periplasm) | H+ [periplasm] + Melibiose [cytosol] → H+ [cytosol] + Melibiose [periplasm] | several | - | k141_87_flag_1_multi_235_9603_len_142086_127 | -
Protoheme transport via ABC system  periplasm to cytosol | ATP [cytosol] + H2O [cytosol] + Protoheme [periplasm] → ADP [cytosol] + H+ [cytosol] + Protoheme [cytosol] + Phosphate [cytosol] | several | - | - | -
Protoheme transport via ABC system (periplasm) | ATP [cytosol] + H2O [cytosol] + Protoheme [cytosol] → ADP [cytosol] + H+ [cytosol] + Protoheme [periplasm] + Phosphate [cytosol] | several | 3.6.3.41 | k141_86_flag_0_multi_220_9784_len_122471_97 | -
Spermidine transport via ABC system (periplasm) | ATP [cytosol] + H2O [cytosol] + Spermidine [periplasm] → ADP [cytosol] + H+ [cytosol] + Phosphate [cytosol] + Spermidine [cytosol] | several | 3.6.3.31 | k141_138_flag_0_multi_232_9075_len_60339_10 or (k141_138_flag_0_multi_232_9075_len_60339_44 and k141_138_flag_0_multi_232_9075_len_60339_47) or (k141_138_flag_0_multi_232_9075_len_60339_11 and k141_138_flag_0_multi_232_9075_len_60339_45 and k141_138_flag_0_multi_232_9075_len_60339_47) or (k141_138_flag_0_multi_232_9075_len_60339_44 and k141_138_flag_0_multi_232_9075_len_60339_45 and k141_138_flag_0_multi_232_9075_len_60339_47) | -
Spermidine transport out via proton antiport (periplasm) | H+ [periplasm] + Spermidine [cytosol] → H+ [cytosol] + Spermidine [periplasm] | several | - | k141_179_flag_1_multi_234_9910_len_312966_47 | -